Metabolic pathways - Escherichia coli O145:H28 RM13514 (EHEC) (part 5 of 10)
KEGG pathway ecoo01100
Organism: Escherichia coli O145:H28 RM13514 (EHEC) (Prokaryotes > Bacteria > Enterobacteria > Escherichia)
Genes are placed on KEGG's reference pathway by orthology. The organism may not use every step.

## Fatty acid biosynthesis, initiation (module M00082, complete in this genome)
1) Acetyl-CoA <=> Malonyl-CoA. ATP + Acetyl-CoA + HCO3- <=> ADP + Orthophosphate + Malonyl-CoA (R00742, EC 6.4.1.2). Catalysed by acetyl-CoA carboxylase, biotin carboxylase subunit: accC (ECRM13514_4209); acetyl-CoA carboxylase carboxyl transferase subunit alpha: accA (ECRM13514_0193); acetyl-CoA carboxylase carboxyl transferase subunit beta: accD (ECRM13514_3074); acetyl-CoA carboxylase biotin carboxyl carrier protein: accB (ECRM13514_4208).
2) Malonyl-CoA <=> Malonyl-[acyl-carrier protein]. Malonyl-CoA + Acyl-carrier protein <=> CoA + Malonyl-[acyl-carrier protein] (R01626, EC 2.3.1.39). Catalysed by [acyl-carrier-protein] S-malonyltransferase: fabD (ECRM13514_1384).
3) From the substrate of step 1: Acetyl-CoA <=> Acetyl-[acyl-carrier protein]. Reaction R01624. No gene is listed for this step.
4) Acetyl-[acyl-carrier protein] + Malonyl-[acyl-carrier protein] <=> Acetoacetyl-[acp]. Reaction R04355 (fabB, ECRM13514_4444, fabF, fabB_2), as in step 1 of module M00083.
* Alternative to steps 3-4: Acetyl-CoA + Malonyl-[acyl-carrier protein] <=> Acetoacetyl-[acp]. Acetyl-CoA + Malonyl-[acyl-carrier protein] <=> Acetoacetyl-[acp] + CoA + CO2 (R10707, EC 2.3.1.180). Catalysed by 3-oxoacyl-[acyl-carrier-protein] synthase III: fabH (ECRM13514_1383).

## Pyruvate oxidation, pyruvate => acetyl-CoA (module M00307, complete in this genome)
1) Pyruvate + Thiamin diphosphate => 2-(alpha-Hydroxyethyl)thiamine diphosphate. Pyruvate + Thiamin diphosphate <=> 2-(alpha-Hydroxyethyl)thiamine diphosphate + CO2 (R00014, EC 1.2.4.1, 2.2.1.6). Catalysed by pyruvate dehydrogenase E1 component: aceE (ECRM13514_0116); acetolactate synthase I/II/III large subunit: ilvI, ilvB, ilvG; acetolactate synthase I/III small subunit: ilvH, ilvN; acetolactate synthase II small subunit: ilvM.
2) 2-(alpha-Hydroxyethyl)thiamine diphosphate + Enzyme N6-(lipoyl)lysine <=> [Dihydrolipoyllysine-residue acetyltransferase] S-acetyldihydrolipoyllysine + Thiamin diphosphate (R03270, EC 1.2.4.1). Catalysed by pyruvate dehydrogenase E1 component: aceE.
3) [Dihydrolipoyllysine-residue acetyltransferase] S-acetyldihydrolipoyllysine => Acetyl-CoA + Enzyme N6-(dihydrolipoyl)lysine. Acetyl-CoA + Enzyme N6-(dihydrolipoyl)lysine <=> CoA + [Dihydrolipoyllysine-residue acetyltransferase] S-acetyldihydrolipoyllysine (R02569, EC 2.3.1.12). Catalysed by pyruvate dehydrogenase E2 component (dihydrolipoyllysine-residue acetyltransferase): aceF (ECRM13514_0117).
* Alternative to steps 1-3: Pyruvate <=> Acetyl-CoA. Pyruvate + CoA + NAD+ <=> Acetyl-CoA + CO2 + NADH + H+ (R00209, EC 1.2.1.104). Catalysed by pyruvate dehydrogenase E1 component: aceE; dihydrolipoyl dehydrogenase: lpdA; pyruvate dehydrogenase E2 component (dihydrolipoyllysine-residue acetyltransferase): aceF. Alternatively: 2 Reduced ferredoxin + Acetyl-CoA + CO2 + 2 H+ <=> 2 Oxidized ferredoxin + Pyruvate + CoA (R01196, EC 1.2.7.1). Catalysed by pyruvate-ferredoxin/flavodoxin oxidoreductase: ydbK (ECRM13514_2010). Alternatively: Pyruvate + CoA + Oxidized flavodoxin <=> Acetyl-CoA + CO2 + Reduced flavodoxin (R10866, EC 1.2.8.1). Catalysed by pyruvate-ferredoxin/flavodoxin oxidoreductase: ydbK.
4) Enzyme N6-(dihydrolipoyl)lysine <=> Enzyme N6-(lipoyl)lysine. Reaction R07618 (lpdA), as in step 6 of module M00009.

## Glycogen biosynthesis, glucose-1P => glycogen/starch (module M00854, complete in this genome)
1) D-Glucose 1-phosphate <=> UDP-glucose. UTP + D-Glucose 1-phosphate <=> Diphosphate + UDP-glucose (R00289, EC 2.7.7.9). Catalysed by UTP--glucose-1-phosphate uridylyltransferase: galU (ECRM13514_1603), galF (ECRM13514_2763).
2) UDP-glucose <=> Amylose. Reaction R00292. No gene is listed for this step.
3) From the substrate of step 1: D-Glucose 1-phosphate <=> ADP-glucose. ATP + D-Glucose 1-phosphate <=> Diphosphate + ADP-glucose (R00948, EC 2.7.7.27). Catalysed by glucose-1-phosphate adenylyltransferase: glgC (ECRM13514_4382).
4) ADP-glucose <=> Amylose. ADP-glucose + Amylose <=> ADP + Amylose (R02421, EC 2.4.1.21). Catalysed by starch synthase: glgA (ECRM13514_4381).
5) Amylose <=> Starch (R02110, EC 2.4.1.18). Catalysed by 1,4-alpha-glucan branching enzyme: glgB (ECRM13514_4384).

## Lipoic acid biosynthesis, plants and bacteria, octanoyl-ACP => dihydrolipoyl-E2/H (module M00881, complete in this genome)
1) Octanoyl-[acp] <=> [Lipoyl-carrier protein E2]-N6-octanoyl-L-lysine. Octanoyl-[acp] + Lipoyl-carrier protein E2 <=> [Lipoyl-carrier protein E2]-N6-octanoyl-L-lysine + Acyl-carrier protein (R12427, EC 2.3.1.181). Catalysed by lipoyl(octanoyl) transferase: lipB (ECRM13514_0653).
2) [Lipoyl-carrier protein E2]-N6-octanoyl-L-lysine <=> Enzyme N6-(dihydrolipoyl)lysine. [Lipoyl-carrier protein E2]-N6-octanoyl-L-lysine + [Fe-S] cluster scaffold protein carrying a [4Fe-4S]2+ cluster + 2 S-Adenosyl-L-methionine + 2 Reduced [2Fe-2S] ferredoxin + 8 H+ <=> Enzyme N6-(dihydrolipoyl)lysine + [Fe-S] cluster scaffold protein + 2 Hydrogen sulfide + 4 Fe2+ + 2 L-Methionine + 2 5'-Deoxyadenosine + 2 Oxidized [2Fe-2S] ferredoxin (R12423, EC 2.8.1.8). Catalysed by lipoyl synthase: lipA (ECRM13514_0651).
3) From the substrate of step 1: Octanoyl-[acp] <=> [Glycine cleavage system H]-N6-octanoyl-L-lysine. Octanoyl-[acp] + Glycine cleavage system H <=> [Glycine cleavage system H]-N6-octanoyl-L-lysine + Acyl-carrier protein (R12428, EC 2.3.1.181). Catalysed by lipoyl(octanoyl) transferase: lipB.
4) [Glycine cleavage system H]-N6-octanoyl-L-lysine <=> Dihydrolipoylprotein. [Glycine cleavage system H]-N6-octanoyl-L-lysine + [Fe-S] cluster scaffold protein carrying a [4Fe-4S]2+ cluster + 2 S-Adenosyl-L-methionine + 2 Reduced [2Fe-2S] ferredoxin + 8 H+ <=> Dihydrolipoylprotein + [Fe-S] cluster scaffold protein + 2 Hydrogen sulfide + 4 Fe2+ + 2 L-Methionine + 2 5'-Deoxyadenosine + 2 Oxidized [2Fe-2S] ferredoxin (R12424, EC 2.8.1.8). Catalysed by lipoyl synthase: lipA.

## UDP-L-FucNAc biosynthesis, UDP-GlcNAc => UDP-L-FucNAc (module M00923, complete in this genome)
1) UDP-N-acetyl-alpha-D-glucosamine <=> UDP-2-acetamido-2,6-dideoxy-beta-L-arabino-hexos-4-ulose. UDP-N-acetyl-alpha-D-glucosamine <=> UDP-2-acetamido-2,6-dideoxy-beta-L-arabino-hexos-4-ulose + H2O (R09697, EC 4.2.1.115). Catalysed by UDP-N-acetylglucosamine 4,6-dehydratase: fnlA (ECRM13514_2754).
2) UDP-2-acetamido-2,6-dideoxy-beta-L-arabino-hexos-4-ulose <=> UDP-2-acetamido-2,6-dideoxy-beta-L-lyxo-4-hexulose (R12553, EC 1.1.1.367). Catalysed by UDP-2-acetamido-2,6-beta-L-arabino-hexul-4-ose reductase: fnlB (ECRM13514_2753).
3) UDP-2-acetamido-2,6-dideoxy-beta-L-lyxo-4-hexulose <=> UDP-2-acetamido-2,6-dideoxy-beta-L-talose. UDP-2-acetamido-2,6-dideoxy-beta-L-lyxo-4-hexulose + NADPH + H+ <=> UDP-2-acetamido-2,6-dideoxy-beta-L-talose + NADP+ (R12552, EC 1.1.1.367). Catalysed by UDP-2-acetamido-2,6-beta-L-arabino-hexul-4-ose reductase: fnlB.
4) UDP-2-acetamido-2,6-dideoxy-beta-L-talose <=> UDP-N-acetyl-beta-L-fucosamine (R10676, EC 5.1.3.28). Catalysed by UDP-N-acetyl-L-fucosamine synthase: fnlC (ECRM13514_2752).

## Guanine ribonucleotide degradation, GMP => Urate (module M00959, complete in this genome)
1) GMP <=> Guanosine. GMP + H2O <=> Guanosine + Orthophosphate (R01227, EC 3.1.3.5, 3.1.3.-). Catalysed by 5'-nucleotidase: nagD; 5'/3'-nucleotidase: surE; 5'-nucleotidase / UDP-sugar diphosphatase: ushA; GMP/IMP 5'-nucleotidase: yrfG.
2) Guanosine <=> Guanine. Guanosine + Orthophosphate <=> Guanine + alpha-D-Ribose 1-phosphate (R02147, EC 2.4.2.1). Catalysed by purine-nucleoside phosphorylase: deoD; purine-nucleoside/S-methyl-5'-thioadenosine phosphorylase / adenosine deaminase: ECRM13514_3421; purine/pyrimidine-nucleoside phosphorylase: yaiE.
3) Guanine <=> Xanthine. Guanine + H2O <=> Xanthine + Ammonia (R01676, EC 3.5.4.3). Catalysed by guanine deaminase: ygfP (ECRM13514_3738).
4) Xanthine <=> Urate. Reaction R02103 (ECRM13514_3721, yagR, yagS, ygeT, ECRM13514_3723, yagT), as in step 7 of module M00958.

## Aerobactin biosynthesis, lysine => aerobactin (module M00918, complete in this genome)
1) L-Lysine <=> N6-Hydroxy-L-lysine. L-Lysine + Oxygen + NADPH + H+ <=> N6-Hydroxy-L-lysine + NADP+ + H2O (R00448, EC 1.14.13.59). Catalysed by lysine N6-hydroxylase: iucD (ECRM13514_1293).
2) N6-Hydroxy-L-lysine <=> N6-Acetyl-N6-hydroxy-L-lysine. Acetyl-CoA + N6-Hydroxy-L-lysine <=> CoA + N6-Acetyl-N6-hydroxy-L-lysine (R03168, EC 2.3.1.102). Catalysed by acetyl CoA:N6-hydroxylysine acetyl transferase: iucB (ECRM13514_1291).
3) N6-Acetyl-N6-hydroxy-L-lysine + Citrate <=> N2-Citryl-N6-acetyl-N6-hydroxy-L-lysine. Citrate + N6-Acetyl-N6-hydroxy-L-lysine + ATP <=> N2-Citryl-N6-acetyl-N6-hydroxy-L-lysine + AMP + Diphosphate (R10090, EC 6.3.2.38). Catalysed by N2-citryl-N6-acetyl-N6-hydroxylysine synthase: iucA (ECRM13514_1290).
4) N2-Citryl-N6-acetyl-N6-hydroxy-L-lysine <=> Aerobactin. N2-Citryl-N6-acetyl-N6-hydroxy-L-lysine + N6-Acetyl-N6-hydroxy-L-lysine + ATP <=> Aerobactin + AMP + Diphosphate (R10091, EC 6.3.2.39). Catalysed by aerobactin synthase: iucC (ECRM13514_1292).

## Thiamine salvage pathway, HMP/HET => TMP (module M00899, complete in this genome)
1) 5-(2-Hydroxyethyl)-4-methylthiazole <=> 4-Methyl-5-(2-phosphooxyethyl)thiazole. ATP + 5-(2-Hydroxyethyl)-4-methylthiazole <=> ADP + 4-Methyl-5-(2-phosphooxyethyl)thiazole (R04448, EC 2.7.1.50). Catalysed by hydroxyethylthiazole kinase: thiM (ECRM13514_2819).
2) New starting compound: 4-Amino-5-hydroxymethyl-2-methylpyrimidine <=> 4-Amino-2-methyl-5-(phosphooxymethyl)pyrimidine. ATP + 4-Amino-5-hydroxymethyl-2-methylpyrimidine <=> ADP + 4-Amino-2-methyl-5-(phosphooxymethyl)pyrimidine (R03471, EC 2.7.1.49). Catalysed by hydroxymethylpyrimidine/phosphomethylpyrimidine kinase: thiD.
3) 4-Amino-2-methyl-5-(phosphooxymethyl)pyrimidine <=> 4-Amino-5-hydroxymethyl-2-methylpyrimidine diphosphate. Reaction R04509 (thiD), as in step 7 of module M00127.
4) 4-Amino-5-hydroxymethyl-2-methylpyrimidine diphosphate + 4-Methyl-5-(2-phosphooxyethyl)thiazole <=> Thiamin monophosphate. 4-Amino-5-hydroxymethyl-2-methylpyrimidine diphosphate + 4-Methyl-5-(2-phosphooxyethyl)thiazole <=> Diphosphate + Thiamin monophosphate (R03223, EC 2.5.1.3). Catalysed by thiamine-phosphate pyrophosphorylase: thiE.

## dTDP-D-Fuc4NAc biosynthesis, Glc-1P => dTDP-D-Fuc4NAc (module M01025, complete in this genome)
1) D-Glucose 1-phosphate <=> dTDP-glucose. dTTP + D-Glucose 1-phosphate <=> Diphosphate + dTDP-glucose (R02328, EC 2.7.7.24). Catalysed by glucose-1-phosphate thymidylyltransferase: rffH (ECRM13514_4849).
2) dTDP-glucose <=> dTDP-4-oxo-6-deoxy-D-glucose. dTDP-glucose <=> dTDP-4-oxo-6-deoxy-D-glucose + H2O (R06513, EC 4.2.1.46). Catalysed by dTDP-glucose 4,6-dehydratase: rffG (ECRM13514_4848).
3) dTDP-4-oxo-6-deoxy-D-glucose <=> dTDP-4-amino-4,6-dideoxy-D-galactose. dTDP-4-amino-4,6-dideoxy-D-galactose + 2-Oxoglutarate <=> dTDP-4-oxo-6-deoxy-D-glucose + L-Glutamate (R04438, EC 2.6.1.59). Catalysed by dTDP-4-amino-4,6-dideoxygalactose transaminase: rffA (ECRM13514_4851).
4) dTDP-4-amino-4,6-dideoxy-D-galactose <=> dTDP-4-acetamido-4,6-dideoxy-alpha-D-galactose. Acetyl-CoA + dTDP-4-amino-4,6-dideoxy-D-galactose <=> CoA + dTDP-4-acetamido-4,6-dideoxy-alpha-D-galactose (R10142, EC 2.3.1.210). Catalysed by dTDP-4-amino-4,6-dideoxy-D-galactose acyltransferase: rffC (ECRM13514_4850).

## Serine biosynthesis, glycerate-3P => serine (module M00020, complete in this genome)
1) 3-Phospho-D-glycerate <=> 3-Phosphonooxypyruvate. 3-Phospho-D-glycerate + NAD+ <=> 3-Phosphonooxypyruvate + NADH + H+ (R01513, EC 1.1.1.95). Catalysed by D-3-phosphoglycerate dehydrogenase / 2-oxoglutarate reductase: serA (ECRM13514_3772).
2) 3-Phosphonooxypyruvate <=> O-Phospho-L-serine. O-Phospho-L-serine + 2-Oxoglutarate <=> 3-Phosphonooxypyruvate + L-Glutamate (R04173, EC 2.6.1.52). Catalysed by phosphoserine aminotransferase: serC.
3) O-Phospho-L-serine <=> L-Serine. O-Phospho-L-serine + H2O <=> L-Serine + Orthophosphate (R00582, EC 3.1.3.3). Catalysed by phosphoserine phosphatase: serB (ECRM13514_5682).

## Phenylalanine biosynthesis, chorismate => phenylpyruvate => phenylalanine (module M00024, complete in this genome)
1) Chorismate <=> Prephenate (R01715, EC 5.4.99.5). Catalysed by chorismate mutase / prephenate dehydratase: pheA (ECRM13514_3425); chorismate mutase / prephenate dehydrogenase: tyrA (ECRM13514_3426).
2) Prephenate <=> Phenylpyruvate. Prephenate <=> Phenylpyruvate + H2O + CO2 (R01373, EC 4.2.1.51). Catalysed by chorismate mutase / prephenate dehydratase: pheA.
3) Phenylpyruvate <=> L-Phenylalanine. L-Phenylalanine + 2-Oxoglutarate <=> Phenylpyruvate + L-Glutamate (R00694, EC 2.6.1.1, 2.6.1.57, 2.6.1.9). Catalysed by aspartate aminotransferase: aspC (ECRM13514_1033); histidinol-phosphate aminotransferase: hisC; aromatic-amino-acid transaminase: tyrB (ECRM13514_5259).

## Tyrosine biosynthesis, chorismate => HPP => tyrosine (module M00025, complete in this genome)
1) Chorismate <=> Prephenate. Reaction R01715 (pheA, tyrA), as in step 1 of module M00024.
2) Prephenate <=> 3-(4-Hydroxyphenyl)pyruvate. Prephenate + NAD+ <=> 3-(4-Hydroxyphenyl)pyruvate + CO2 + NADH + H+ (R01728, EC 1.3.1.12). Catalysed by chorismate mutase / prephenate dehydrogenase: tyrA.
3) 3-(4-Hydroxyphenyl)pyruvate <=> L-Tyrosine. L-Tyrosine + 2-Oxoglutarate <=> 3-(4-Hydroxyphenyl)pyruvate + L-Glutamate (R00734, EC 2.6.1.1, 2.6.1.57, 2.6.1.9). Catalysed by aspartate aminotransferase: aspC; histidinol-phosphate aminotransferase: hisC; aromatic-amino-acid transaminase: tyrB.

## Proline biosynthesis, glutamate => proline (module M00015, complete in this genome)
1) L-Glutamate <=> L-Glutamyl 5-phosphate. ATP + L-Glutamate <=> ADP + L-Glutamyl 5-phosphate (R00239, EC 2.7.2.11). Catalysed by glutamate 5-kinase: proB (ECRM13514_0253).
2) L-Glutamyl 5-phosphate <=> L-Glutamate 5-semialdehyde. L-Glutamate 5-semialdehyde + Orthophosphate + NADP+ <=> L-Glutamyl 5-phosphate + NADPH + H+ (R03313, EC 1.2.1.41). Catalysed by glutamate-5-semialdehyde dehydrogenase: proA (ECRM13514_0254).
3) L-Glutamate 5-semialdehyde <=> (S)-1-Pyrroline-5-carboxylate. L-Glutamate 5-semialdehyde <=> (S)-1-Pyrroline-5-carboxylate + H2O (R03314). Non-enzymatic.
4) (S)-1-Pyrroline-5-carboxylate <=> L-Proline. L-Proline + NADP+ <=> (S)-1-Pyrroline-5-carboxylate + NADPH + H+ (R01251, EC 1.5.1.2). Catalysed by pyrroline-5-carboxylate reductase: proC (ECRM13514_0462).

## Betaine biosynthesis, choline => betaine (module M00555, complete in this genome)
1) Choline <=> Betaine aldehyde. Choline + Acceptor <=> Betaine aldehyde + Reduced acceptor (R01025, EC 1.1.99.1). Catalysed by choline dehydrogenase: betA (ECRM13514_0541).
2) Betaine aldehyde <=> Betaine. Betaine aldehyde + NAD+ + H2O <=> Betaine + NADH + 2 H+ (R02565, EC 1.2.1.8). Catalysed by betaine-aldehyde dehydrogenase: betB (ECRM13514_0540). Alternatively: Betaine aldehyde + NADP+ + H2O <=> Betaine + NADPH + 2 H+ (R02566, EC 1.2.1.8). Catalysed by betaine-aldehyde dehydrogenase: betB.

## Phosphatidylethanolamine (PE) biosynthesis, PA => PS => PE (module M00093, complete in this genome)
1) Phosphatidate <=> CDP-diacylglycerol. CTP + Phosphatidate <=> Diphosphate + CDP-diacylglycerol (R01799, EC 2.7.7.41). Catalysed by phosphatidate cytidylyltransferase: cdsA (ECRM13514_0183), ECRM13514_1985.
2) CDP-diacylglycerol <=> Phosphatidylserine. CDP-diacylglycerol + L-Serine <=> CMP + Phosphatidylserine (R01800, EC 2.7.8.8). Catalysed by CDP-diacylglycerol---serine O-phosphatidyltransferase: pssA (ECRM13514_3412).
3) Phosphatidylserine <=> Phosphatidylethanolamine. Phosphatidylserine <=> Phosphatidylethanolamine + CO2 (R02055, EC 4.1.1.65). Catalysed by phosphatidylserine decarboxylase: psd (ECRM13514_5424).

## Arginine biosynthesis, ornithine => arginine (module M00844, complete in this genome)
1) Carbamoyl phosphate + L-Ornithine <=> L-Citrulline. Carbamoyl phosphate + L-Ornithine <=> Orthophosphate + L-Citrulline (R01398, EC 2.1.3.3). Catalysed by ornithine carbamoyltransferase: argI (ECRM13514_5519).
2) L-Citrulline + L-Aspartate <=> N-(L-Arginino)succinate. ATP + L-Citrulline + L-Aspartate <=> AMP + Diphosphate + N-(L-Arginino)succinate (R01954, EC 6.3.4.5). Catalysed by argininosuccinate synthase: argG (ECRM13514_4131).
3) N-(L-Arginino)succinate <=> L-Arginine + Fumarate. N-(L-Arginino)succinate <=> Fumarate + L-Arginine (R01086, EC 4.3.2.1). Catalysed by argininosuccinate lyase: argH (ECRM13514_5078).

## CMP-Neu5Ac biosynthesis, bacteria, UDP-GlcNAc => CMP-Neu5Ac (module M00922, complete in this genome)
1) UDP-N-acetyl-alpha-D-glucosamine <=> N-Acetyl-D-mannosamine. UDP-N-acetyl-alpha-D-glucosamine + H2O <=> N-Acetyl-D-mannosamine + UDP (R00414, EC 3.2.1.183). Catalysed by UDP-N-acetylglucosamine 2-epimerase (hydrolysing): nnaA (ECRM13514_2760).
2) N-Acetyl-D-mannosamine <=> N-Acetylneuraminate. N-Acetylneuraminate + Orthophosphate <=> N-Acetyl-D-mannosamine + Phosphoenolpyruvate + H2O (R01804, EC 2.5.1.56). Catalysed by N-acetylneuraminate synthase: nnaB (ECRM13514_2762).
3) N-Acetylneuraminate <=> CMP-N-acetylneuraminate. CTP + N-Acetylneuraminate <=> Diphosphate + CMP-N-acetylneuraminate (R01117, EC 2.7.7.43). Catalysed by N-acylneuraminate cytidylyltransferase: nnaC (ECRM13514_2761).

## GDP-Man biosynthesis, Fru-6P => GDP-Man (module M01000, complete in this genome)
1) D-Fructose 6-phosphate <=> D-Mannose 6-phosphate. D-Mannose 6-phosphate <=> D-Fructose 6-phosphate (R00772, EC 5.3.1.8). Catalysed by mannose-6-phosphate isomerase: manA (ECRM13514_2105).
2) D-Mannose 6-phosphate <=> D-Mannose 1-phosphate (R01818, EC 5.4.2.8). Catalysed by phosphomannomutase: cpsG (ECRM13514_2769).
3) D-Mannose 1-phosphate <=> GDP-mannose. GTP + D-Mannose 1-phosphate <=> Diphosphate + GDP-mannose (R00885, EC 2.7.7.13). Catalysed by mannose-1-phosphate guanylyltransferase: cpsB (ECRM13514_2770).

## Cysteine biosynthesis, serine => cysteine (module M00021, complete in this genome)
1) L-Serine <=> O-Acetyl-L-serine. L-Serine + Acetyl-CoA <=> O-Acetyl-L-serine + CoA (R00586, EC 2.3.1.30). Catalysed by serine O-acetyltransferase: ECRM13514_0924, cysE (ECRM13514_4599).
2) O-Acetyl-L-serine + Hydrogen sulfide <=> L-Cysteine. O-Acetyl-L-serine + Hydrogen sulfide <=> L-Cysteine + Acetate (R00897, EC 2.5.1.47). Catalysed by cysteine synthase: cysK (ECRM13514_3239).

## C10-C20 isoprenoid biosynthesis, bacteria (module M00364, complete in this genome)
1) Dimethylallyl diphosphate + Isopentenyl diphosphate <=> Geranyl diphosphate. Dimethylallyl diphosphate + Isopentenyl diphosphate <=> Diphosphate + Geranyl diphosphate (R01658, EC 2.5.1.1). Catalysed by farnesyl diphosphate synthase: ispA (ECRM13514_0423).
2) Geranyl diphosphate + Isopentenyl diphosphate <=> trans,trans-Farnesyl diphosphate. Geranyl diphosphate + Isopentenyl diphosphate <=> Diphosphate + trans,trans-Farnesyl diphosphate (R02003, EC 2.5.1.10). Catalysed by farnesyl diphosphate synthase: ispA.
3) trans,trans-Farnesyl diphosphate + Isopentenyl diphosphate <=> Geranylgeranyl diphosphate. Reaction R02061. No gene is listed for this step.

## Glutathione biosynthesis, glutamate => glutathione (module M00118, complete in this genome)
1) L-Glutamate <=> gamma-L-Glutamyl-L-cysteine. ATP + L-Glutamate + L-Cysteine <=> ADP + Orthophosphate + gamma-L-Glutamyl-L-cysteine (R00894, EC 6.3.2.2). Catalysed by glutamate---cysteine ligase: gshA (ECRM13514_3532); glutamate---cysteine ligase / carboxylate-amine ligase: ybdK (ECRM13514_0599).
2) gamma-L-Glutamyl-L-cysteine <=> Glutathione. ATP + gamma-L-Glutamyl-L-cysteine + Glycine <=> ADP + Orthophosphate + Glutathione (R00497, EC 6.3.2.3). Catalysed by glutathione synthase: gshB (ECRM13514_3831).

## Phosphate acetyltransferase-acetate kinase pathway, acetyl-CoA => acetate (module M00579, complete in this genome)
1) Acetyl-CoA <=> Acetyl phosphate. Acetyl-CoA + Orthophosphate <=> CoA + Acetyl phosphate (R00230, EC 2.3.1.8). Catalysed by phosphotransacetylase: eutD (ECRM13514_3274); phosphate acetyltransferase: pta (ECRM13514_3054).
2) Acetyl phosphate <=> Acetate. ATP + Acetate <=> ADP + Acetyl phosphate (R00315, EC 2.7.2.1). Catalysed by acetate kinase: ackA (ECRM13514_3053).

## Glycogen degradation, glycogen => glucose-6P (module M00855, complete in this genome)
1) Starch <=> D-Glucose 1-phosphate. Starch + Orthophosphate <=> Amylose + D-Glucose 1-phosphate (R02111, EC 2.4.1.1). Catalysed by glycogen phosphorylase: malP (ECRM13514_4365), glgP (ECRM13514_4380); 4-alpha-glucanotransferase: malQ (ECRM13514_4364); glycogen debranching enzyme: glgX (ECRM13514_4383).
2) D-Glucose 1-phosphate <=> D-Glucose 6-phosphate (R08639, EC 5.4.2.2). Catalysed by phosphoglucomutase: pgm (ECRM13514_0711).

## Proline degradation, proline => glutamate (module M00970, complete in this genome)
1) L-Proline <=> (S)-1-Pyrroline-5-carboxylate. L-Proline + Quinone <=> (S)-1-Pyrroline-5-carboxylate + Hydroquinone (R01253, EC 1.5.5.2). Catalysed by RHH-type transcriptional regulator, proline utilization regulon repressor / proline dehydrogenase / delta 1-pyrroline-5-carboxylate dehydrogenase: putA (ECRM13514_1191).
2) (S)-1-Pyrroline-5-carboxylate <=> L-Glutamate 5-semialdehyde. L-Glutamate 5-semialdehyde <=> (S)-1-Pyrroline-5-carboxylate + H2O (R03314). Non-enzymatic.
3) L-Glutamate 5-semialdehyde <=> L-Glutamate. L-Glutamate 5-semialdehyde + NADP+ + H2O <=> L-Glutamate + NADPH + H+ (R13148, EC 1.2.1.88). Catalysed by RHH-type transcriptional regulator, proline utilization regulon repressor / proline dehydrogenase / delta 1-pyrroline-5-carboxylate dehydrogenase: putA.

## GDP-L-Fuc biosynthesis, GDP-Man => GDP-L-Fuc (module M01016, complete in this genome)
1) GDP-mannose <=> GDP-4-dehydro-6-deoxy-D-mannose. GDP-mannose <=> GDP-4-dehydro-6-deoxy-D-mannose + H2O (R00888, EC 4.2.1.47). Catalysed by GDPmannose 4,6-dehydratase: gmd (ECRM13514_2774).
2) GDP-4-dehydro-6-deoxy-D-mannose <=> GDP-L-fucose. GDP-L-fucose + NADP+ <=> GDP-4-dehydro-6-deoxy-D-mannose + NADPH + H+ (R05692, EC 1.1.1.271). Catalysed by GDP-L-fucose synthase: wcaG (ECRM13514_2773).

## UDP-ManNAcA biosynthesis, UDP-GlcNAc => UDP-ManNAcA (module M01014, complete in this genome)
1) UDP-N-acetyl-alpha-D-glucosamine <=> UDP-N-acetyl-D-mannosamine (R00420, EC 5.1.3.14). Catalysed by UDP-N-acetylglucosamine 2-epimerase (non-hydrolysing): wecB (ECRM13514_4846).
2) UDP-N-acetyl-D-mannosamine <=> UDP-N-acetyl-D-mannosaminouronate. UDP-N-acetyl-D-mannosamine + 2 NAD+ + H2O <=> UDP-N-acetyl-D-mannosaminouronate + 2 NADH + 2 H+ (R03317, EC 1.1.1.336). Catalysed by UDP-N-acetyl-D-mannosaminuronic acid dehydrogenase: wecC (ECRM13514_4847).

## Reductive pentose phosphate cycle (Calvin cycle) (module M00165, partly present)
1) CO2 + D-Ribulose 1,5-bisphosphate <=> 3-Phospho-D-glycerate. Reaction R00024. No gene is listed for this step.
2) 3-Phospho-D-glycerate <=> 3-Phospho-D-glyceroyl phosphate. Reaction R01512 (pgk), as in step 7 of module M00001.
3) 3-Phospho-D-glyceroyl phosphate <=> D-Glyceraldehyde 3-phosphate. Reaction R01061 (gapC, gapA), as in step 6 of module M00001.
4) D-Glyceraldehyde 3-phosphate <=> Glycerone phosphate. Reaction R01015 (tpiA), as in step 5 of module M00001.
5) D-Glyceraldehyde 3-phosphate + Glycerone phosphate <=> D-Fructose 1,6-bisphosphate. Reaction R01068 (fba, ECRM13514_5299, ECRM13514_2812), as in step 4 of module M00001.
6) D-Fructose 1,6-bisphosphate <=> D-Fructose 6-phosphate. Reaction R00762 (yggF, glpX, fbp), as in step 8 of module M00003.
7) D-Fructose 6-phosphate + D-Glyceraldehyde 3-phosphate <=> D-Erythrose 4-phosphate + D-Xylulose 5-phosphate. Reaction R01067 (tktB, tktA), as in step 8 of module M00004.
8) D-Erythrose 4-phosphate + Glycerone phosphate <=> Sedoheptulose 1,7-bisphosphate. Sedoheptulose 1,7-bisphosphate <=> Glycerone phosphate + D-Erythrose 4-phosphate (R01829, EC 4.1.2.13). Catalysed by fructose-bisphosphate aldolase, class II: fba, ECRM13514_5299; fructose-bisphosphate aldolase, class I: ECRM13514_2812.
9) From the product of step 7: D-Erythrose 4-phosphate + D-Fructose 6-phosphate <=> Sedoheptulose 7-phosphate + D-Glyceraldehyde 3-phosphate. Reaction R08575 (talB, talA), as in step 7 of module M00004.
10) From the product of step 8: Sedoheptulose 1,7-bisphosphate <=> Sedoheptulose 7-phosphate. Reaction R01845. No gene is listed for this step.
11) Sedoheptulose 7-phosphate + D-Glyceraldehyde 3-phosphate <=> D-Ribose 5-phosphate + D-Xylulose 5-phosphate. Reaction R01641 (tktB, tktA), as in step 6 of module M00004.
12) D-Ribose 5-phosphate <=> D-Ribulose 5-phosphate. Reaction R01056 (rpiA), as in step 5 of module M00004.
13) From the product of step 11: D-Xylulose 5-phosphate <=> D-Ribulose 5-phosphate. Reaction R01529 (rpe), as in step 4 of module M00004.
14) D-Ribulose 5-phosphate <=> D-Ribulose 1,5-bisphosphate. ATP + D-Ribulose 5-phosphate <=> ADP + D-Ribulose 1,5-bisphosphate (R01523, EC 2.7.1.19). Catalysed by phosphoribulokinase: prkB (ECRM13514_4304).

## Reductive citrate cycle (Arnon-Buchanan cycle) (module M00173, partly present)
1) Acetyl-CoA <=> Pyruvate. Reaction R01196 (ydbK), as in the alternative to steps 1-3 of module M00307. Alternatively: Reaction R10866 (ydbK), as in the alternative to steps 1-3 of module M00307.
2) Pyruvate <=> Phosphoenolpyruvate. ATP + Pyruvate + H2O <=> AMP + Phosphoenolpyruvate + Orthophosphate (R00199, EC 2.7.9.2). Catalysed by pyruvate, water dikinase: ppsA (ECRM13514_2198).
3) Phosphoenolpyruvate <=> Oxaloacetate. Orthophosphate + Oxaloacetate <=> H2O + Phosphoenolpyruvate + CO2 (R00345, EC 4.1.1.31). Catalysed by phosphoenolpyruvate carboxylase: ppc (ECRM13514_5074).
4) Oxaloacetate <=> (S)-Malate. Reaction R00342 (mdh), as in step 10 of module M00009.
5) (S)-Malate <=> Fumarate. Reaction R01082 (ECRM13514_2171, ECRM13514_0746, fumA, fumB, fumC, yggD), as in step 9 of module M00009.
6) Fumarate <=> Succinate. Reaction R02164 (sdhA, sdhB, sdhC, sdhD, frdA, frdB, frdC, frdD), as in step 8 of module M00009.
7) Succinate <=> Succinyl-CoA. Reaction R00405 (sucD, sucC), as in step 7 of module M00009.
8) Succinyl-CoA <=> 2-Oxoglutarate. Reaction R01197. No gene is listed for this step.
9) 2-Oxoglutarate <=> Isocitrate. Reaction R00267 (icdA), as in step 3 of module M00009.
10) Isocitrate <=> cis-Aconitate. Reaction R01900 (acnB, acnA), as in step 2 of module M00009.
11) cis-Aconitate <=> Citrate. Reaction R01325 (acnB, acnA), as in step 2 of module M00009.
12) Citrate <=> (3S)-Citryl-CoA. Reaction R01322. No gene is listed for this step.
13) (3S)-Citryl-CoA <=> Oxaloacetate + Acetyl-CoA. Reaction R00354. No gene is listed for this step.

## Tetrahydrofolate biosynthesis, GTP => THF (module M00126, partly present)
1) GTP <=> Formamidopyrimidine nucleoside triphosphate. Reaction R00428. No gene is listed for this step.
2) Formamidopyrimidine nucleoside triphosphate <=> 2,5-Diaminopyrimidine nucleoside triphosphate. Reaction R05046. No gene is listed for this step.
3) 2,5-Diaminopyrimidine nucleoside triphosphate <=> 2,5-Diamino-6-(5'-triphosphoryl-3',4'-trihydroxy-2'-oxopentyl)-amino-4-oxopyrimidine. Reaction R05048. No gene is listed for this step.
4) 2,5-Diamino-6-(5'-triphosphoryl-3',4'-trihydroxy-2'-oxopentyl)-amino-4-oxopyrimidine <=> 7,8-Dihydroneopterin 3'-triphosphate. Reaction R04639. No gene is listed for this step.
5) 7,8-Dihydroneopterin 3'-triphosphate <=> Dihydroneopterin phosphate. 7,8-Dihydroneopterin 3'-triphosphate + H2O <=> Dihydroneopterin phosphate + Diphosphate (R04638, EC 3.6.1.67). Catalysed by dihydroneopterin triphosphate diphosphatase: ntpA (ECRM13514_2374).
6) Dihydroneopterin phosphate <=> 7,8-Dihydroneopterin. Reaction R04621. No gene is listed for this step.
* Alternative to steps 5-6: 7,8-Dihydroneopterin 3'-triphosphate <=> 7,8-Dihydroneopterin. 7,8-Dihydroneopterin 3'-triphosphate + 3 H2O <=> 7,8-Dihydroneopterin + 3 Orthophosphate (R04620, EC 3.1.3.1). Catalysed by alkaline phosphatase: phoA (ECRM13514_0465).
7) 7,8-Dihydroneopterin <=> 6-(Hydroxymethyl)-7,8-dihydropterin. 7,8-Dihydroneopterin <=> Glycolaldehyde + 6-(Hydroxymethyl)-7,8-dihydropterin (R03504, EC 4.1.2.25). Catalysed by 7,8-dihydroneopterin aldolase/epimerase/oxygenase: folB (ECRM13514_3953).
8) 6-(Hydroxymethyl)-7,8-dihydropterin <=> 6-Hydroxymethyl-7,8-dihydropterin diphosphate. ATP + 6-(Hydroxymethyl)-7,8-dihydropterin <=> AMP + 6-Hydroxymethyl-7,8-dihydropterin diphosphate (R03503, EC 2.7.6.3). Catalysed by 2-amino-4-hydroxy-6-hydroxymethyldihydropteridine diphosphokinase: folK (ECRM13514_0147).
9) From the product of step 7: 6-(Hydroxymethyl)-7,8-dihydropterin <=> Dihydropteroate. 6-(Hydroxymethyl)-7,8-dihydropterin + 4-Aminobenzoate <=> Dihydropteroate + H2O (R03066, EC 2.5.1.15). Catalysed by dihydropteroate synthase: folP (ECRM13514_4136); dihydropteroate synthase type 2: sulII (ECRM13514_5831); dihydropteroate synthase type 1: ECRM13514_5838.
10) From the product of step 8: 6-Hydroxymethyl-7,8-dihydropterin diphosphate <=> Dihydropteroate. 6-Hydroxymethyl-7,8-dihydropterin diphosphate + 4-Aminobenzoate <=> Diphosphate + Dihydropteroate (R03067, EC 2.5.1.15). Catalysed by dihydropteroate synthase: folP; dihydropteroate synthase type 2: sulII; dihydropteroate synthase type 1: ECRM13514_5838.
11) Dihydropteroate <=> Dihydrofolate. ATP + Dihydropteroate + L-Glutamate <=> ADP + Orthophosphate + Dihydrofolate (R02237, EC 6.3.2.12, 6.3.2.17). Catalysed by dihydrofolate synthase / folylpolyglutamate synthase: folC (ECRM13514_3073).
12) Dihydrofolate <=> Tetrahydrofolate. Tetrahydrofolate + NAD+ <=> Dihydrofolate + NADH + H+ (R00936, EC 1.5.1.3). Catalysed by dihydrofolate reductase: folA (ECRM13514_0049); dihydromonapterin reductase / dihydrofolate reductase: ydgB (ECRM13514_2098). Alternatively: Tetrahydrofolate + NADP+ <=> Dihydrofolate + NADPH + H+ (R00939, EC 1.5.1.3). Catalysed by dihydrofolate reductase: folA; dihydromonapterin reductase / dihydrofolate reductase: ydgB.

## Methylaspartate cycle (module M00740, partly present)
1) Oxaloacetate + Acetyl-CoA <=> Citrate. Reaction R00351 (gltA, prpC), as in step 1 of module M00009.
2) Citrate <=> cis-Aconitate. Reaction R01325 (acnB, acnA), as in step 2 of module M00009.
3) cis-Aconitate <=> Isocitrate. Reaction R01900 (acnB, acnA), as in step 2 of module M00009.
4) Isocitrate <=> Oxalosuccinate. Reaction R01899 (icdA), as in step 3 of module M00009.
5) Oxalosuccinate <=> 2-Oxoglutarate. Reaction R00268 (icdA), as in step 3 of module M00009.
6) 2-Oxoglutarate <=> L-Glutamate. L-Glutamate + NADP+ + H2O <=> 2-Oxoglutarate + Ammonia + NADPH + H+ (R00248, EC 1.4.1.13, 1.4.1.4). Catalysed by glutamate dehydrogenase (NADP+): gdhA (ECRM13514_2259); glutamate synthase (NADPH) large chain: gltB (ECRM13514_4171); glutamate synthase (NADPH) small chain: gltD (ECRM13514_4172).
7) L-Glutamate <=> L-threo-3-Methylaspartate. L-threo-3-Methylaspartate <=> L-Glutamate (R00262, EC 5.4.99.1). Catalysed by methylaspartate mutase sigma subunit: ECRM13514_0753; methylaspartate mutase epsilon subunit: ECRM13514_0751.
